AGORA2 Staphylococcus aureus M0529: Nucleotide interconversion
Organism: Staphylococcus aureus M0529
67 reactions and 30 genes.

1. 2,3-Cyclic UMP 3-nucleotidohydrolase, EC 3.1.4.16
   2,3-cyclic UMP(1-) + H2O → 3-UMP(2-) + H+  (cytosol)
   Genes: U5E_RS08325 or U5E_RS12500
   MetaNetX MNXR34

2. 2,3-Cyclic CMP 3-nucleotidohydrolase, EC 3.1.4.16
   2,3-Cyclic CMP + H2O → 3-cmp + H+  (cytosol)
   Genes: U5E_RS08325 or U5E_RS12500
   MetaNetX MNXR35

3. 2,3-Cyclic AMP 3-nucleotidohydrolase, EC 3.1.4.16
   2,3-Cyclic AMP + H2O → 3-AMP(2-) + H+  (cytosol)
   Genes: U5E_RS12500 or U5E_RS08325
   MetaNetX MNXR36

4. 2,3-Cyclic GMP 3-nucleotidohydrolase, EC 3.1.4.16
   2,3-Cyclic GMP + H2O → 3-GMP + H+  (cytosol)
   Genes: U5E_RS08325 or U5E_RS12500
   MetaNetX MNXR37

5. Adenylate Kinase, EC 2.7.4.3
   AMP + ATP ⇌ 2 ADP  (cytosol)
   Genes: 1158462.3.235_17.peg
   Rhea 12976; KEGG R00127; MetaNetX MNXR95450

6. adenylate kinase (Inorganic triphosphate), EC 2.7.4.3
   AMP + triphosphate(5-) ⇌ ADP + Diphosphate  (cytosol)
   Genes: U5E_RS05310
   MetaNetX MNXR480

7. Adentylate Kinase (GTP), EC 2.7.4.10, 2.7.4.4
   AMP + GTP ⇌ ADP + GDP  (cytosol)
   Genes: 1158462.3.235_17.peg
   MetaNetX MNXR95452

8. Adenylate Cyclase, EC 4.6.1.1
   ATP → 3,5-cyclic AMP(1-) + Diphosphate  (cytosol)
   Genes: U5E_RS12400 or U5E_RS12400
   Rhea 15392; KEGG R00089; MetaNetX MNXR95444

9. ADPribose Diphosphatase, EC 3.6.1.13
   ADPribose + H2O → AMP + 2 H+ + alpha-D-Ribose 5-phosphate  (cytosol)
   Genes: U5E_RS15235
   MetaNetX MNXR95480

10. 3, 5-Bisphosphate Nucleotidase, EC 3.1.3.7, 3.1.3.97
   H2O + adenosine 3,5-bismonophosphate(4-) → AMP + phosphate  (cytosol)
   Rhea 10043; KEGG R00188; MetaNetX MNXR96321

11. ATPcytidine 5-Phosphotransferase, EC 2.7.1.213, 2.7.1.48
   ATP + Cytidine → ADP + CMP + H+  (cytosol)
   Genes: U5E_RS15785
   Rhea 24677; KEGG R00513; MetaNetX MNXR97041

12. cytidine kinase (GTP), EC 2.7.1.213, 2.7.1.48
   Cytidine + GTP → CMP + GDP + H+  (cytosol)
   Genes: U5E_RS15785
   Rhea 28165; KEGG R00517; MetaNetX MNXR97042

13. Cytidylate Kinase (CMP), EC 2.7.4.14, 2.7.4.25
   ATP + CMP ⇌ ADP + CDP  (cytosol)
   Genes: U5E_RS14795
   Rhea 11603; KEGG R00512; MetaNetX MNXR97047

14. adenylate kinase (CTP)
   AMP + CTP ⇌ ADP + CDP  (cytosol)
   Genes: 1158462.3.235_17.peg

15. Nucleoside-Diphosphate Kinase (ATP:CDP), EC 2.7.4.6
   ATP + CDP ⇌ ADP + CTP  (cytosol)
   Genes: U5E_RS14755
   Rhea 25240; KEGG R00570; MetaNetX MNXR101936

16. ribonucleoside-triphosphate reductase (CTP), EC 1.17.4.2
   CTP + Reduced thioredoxin → dCTP + H2O + Oxidized thioredoxin  (cytosol)
   Genes: U5E_RS07200
   KEGG R02022; MetaNetX MNXR104076

17. adenylate kinase (dCTP)
   AMP + dCTP ⇌ ADP + dCDP  (cytosol)
   Genes: 1158462.3.235_17.peg

18. Cytidylate Kinase (dCMP), EC 2.7.4.13, 2.7.4.14, 2.7.4.25
   ATP + dCMP ⇌ ADP + dCDP  (cytosol)
   Genes: U5E_RS14795
   Rhea 25097; KEGG R01665; MetaNetX MNXR97053

19. Nucleoside-Diphosphate Kinase (ATP:dCDP), EC 2.7.4.6
   ATP + dCDP ⇌ ADP + dCTP  (cytosol)
   Genes: U5E_RS14755
   Rhea 27681; KEGG R02326; MetaNetX MNXR101939

20. Ribonucleoside-Diphosphate Reductase (CDP), EC 1.17.4.1
   CDP + Reduced thioredoxin → dCDP + H2O + Oxidized thioredoxin  (cytosol)
   Genes: U5E_RS11165 and U5E_RS11160 and U5E_RS11170
   KEGG R02024; MetaNetX MNXR104064

21. Deoxyuridine Kinase (ATP:Deoxyuridine), EC 2.7.1.145, 2.7.1.21
   ATP + Deoxyuridine → ADP + dUMP + H+  (cytosol)
   Genes: U5E_RS04770
   Rhea 28209; KEGG R02099; MetaNetX MNXR97817

22. Thymidylate Synthase, EC 2.1.1.45
   dUMP + 5,10-Methylenetetrahydrofolate → 7,8-Dihydrofolate + dTMP  (cytosol)
   Genes: 1158462.3.2090_20.peg
   KEGG R02101; MetaNetX MNXR104889

23. DTMP Kinase, EC 2.7.4.12, 2.7.4.13, 2.7.4.9
   ATP + dTMP → ADP + dTDP  (cytosol)
   Genes: U5E_RS09855
   Rhea 13520; KEGG R02094; MetaNetX MNXR97804

24. adenylate kinase (dTTP)
   AMP + dTTP ⇌ ADP + dTDP  (cytosol)
   Genes: 1158462.3.235_17.peg

25. Nucleoside-Diphosphate Kinase (ATP:dTDP), EC 2.7.4.6
   ATP + dTDP ⇌ ADP + dTTP  (cytosol)
   Genes: U5E_RS14755
   Rhea 27685; KEGG R02093; MetaNetX MNXR101937

26. Deoxyuridine Phosphorylase, EC 2.4.2.1, 2.4.2.2, 2.4.2.3, 2.4.2.4
   Deoxyuridine + phosphate ⇌ 2-Deoxy-D-ribose 1-phosphate + uracil  (cytosol)
   Genes: (U5E_RS04865 or U5E_RS08280) or U5E_RS04855
   Rhea 22827; KEGG R02484; MetaNetX MNXR97818

27. Inosine hydrolase, EC 3.2.2.8
   H2O + Inosine → Hypoxanthine + D-ribose  (cytosol)
   Genes: U5E_RS08805
   MetaNetX MNXR69281

28. Nucleoside-Diphosphate Kinase (ATP:GDP), EC 2.7.4.6
   ATP + GDP ⇌ ADP + GTP  (cytosol)
   Genes: U5E_RS14755
   Rhea 27689; KEGG R00330; MetaNetX MNXR96119

29. Nucleoside-Diphosphate Kinase (ATP:UDP), EC 2.7.4.6
   ATP + UDP ⇌ ADP + UTP  (cytosol)
   Genes: 1158462.3.2132_16.peg
   Rhea 25101; KEGG R00156; MetaNetX MNXR101935

30. CTP Synthase (NH3), EC 6.3.4.2
   ATP + Ammonium + UTP → ADP + CTP + 2 H+ + phosphate  (cytosol)
   Genes: U5E_RS04810
   Rhea 16600; KEGG R00571; MetaNetX MNXR96944

31. UTPcytidine 5-phosphotransferase, EC 2.7.1.48
   Cytidine + UTP → CMP + H+ + UDP  (cytosol)
   Genes: U5E_RS15785
   MetaNetX MNXR73672

32. ribonucleoside-triphosphate reductase (UTP), EC 1.17.4.2
   Reduced thioredoxin + UTP → dUTP + H2O + Oxidized thioredoxin  (cytosol)
   Genes: U5E_RS07200
   KEGG R02023; MetaNetX MNXR104079

33. adenylate kinase (dUTP)
   AMP + dUTP ⇌ ADP + dUDP  (cytosol)
   Genes: 1158462.3.235_17.peg

34. Nucleoside-Diphosphate Kinase (ATP:dUDP), EC 2.7.4.6
   ATP + dUDP ⇌ ADP + dUTP  (cytosol)
   Genes: U5E_RS14755
   Rhea 28585; KEGG R02331; MetaNetX MNXR101938

35. Uridine triphosphate:AMP phosphotransferase, EC 2.7.4.10
   AMP + UTP ⇌ ADP + UDP  (cytosol)
   Genes: 1158462.3.235_17.peg
   MetaNetX MNXR73615

36. 5-Nucleotidase (AMP), EC 3.1.3.5
   AMP + H2O → Adenosine + phosphate  (cytosol)
   Genes: U5E_RS07800
   Rhea 29378; KEGG R00183; MetaNetX MNXR102037

37. Purine-Nucleoside Phosphorylase (Adenosine), EC 2.4.2.1
   Adenosine + phosphate ⇌ Adenine + alpha-D-Ribose 1-phosphate  (cytosol)
   Genes: U5E_RS08280 or U5E_RS04865
   Rhea 27645; KEGG R01561; MetaNetX MNXR103343

38. Purine-Nucleoside Phosphorylase (Xanthosine), EC 2.4.2.-, 2.4.2.1
   phosphate + xanthosine ⇌ alpha-D-Ribose 1-phosphate + Xanthine  (cytosol)
   Genes: U5E_RS04865 or U5E_RS08280
   Rhea 27641; KEGG R02297; MetaNetX MNXR103349

39. Ribonucleoside-Diphosphate Reductase (ADP), EC 1.17.4.1
   ADP + Reduced thioredoxin → dADP + H2O + Oxidized thioredoxin  (cytosol)
   Genes: U5E_RS11165 and U5E_RS11170 and U5E_RS11160
   KEGG R02017; MetaNetX MNXR104060

40. adenylate kinase (dATP)
   AMP + dATP ⇌ ADP + dADP  (cytosol)
   Genes: 1158462.3.235_17.peg

41. guanylate kinase (GMPdATP), EC 2.7.4.8
   dATP + GMP ⇌ dADP + GDP  (cytosol)
   Genes: U5E_RS13480
   MetaNetX MNXR69139

42. Nucleoside-Diphosphate Kinase (ATP:dADP), EC 2.7.4.6
   ATP + dADP ⇌ ADP + dATP  (cytosol)
   Genes: U5E_RS14755
   Rhea 27677; KEGG R01137; MetaNetX MNXR101940

43. ATP:AMP Phosphotransferase Ec:2.7.4.11
   ATP + dAMP(2-) ⇌ ADP + dADP  (cytosol)
   Genes: U5E_RS05310
   MetaNetX MNXR68634

44. Ribonucleoside-Diphosphate Reductase (GDP), EC 1.17.4.1
   GDP + Reduced thioredoxin → dGDP + H2O + Oxidized thioredoxin  (cytosol)
   Genes: U5E_RS11165 and U5E_RS11170 and U5E_RS11160
   KEGG R02019; MetaNetX MNXR104062

45. adenylate kinase (dGTP)
   AMP + dGTP ⇌ ADP + dGDP  (cytosol)
   Genes: 1158462.3.235_17.peg

46. Deoxyguanylate Kinase (dGMP:ATP), EC 2.7.4.12, 2.7.4.13, 2.7.4.8
   ATP + dGMP ⇌ ADP + dGDP  (cytosol)
   Genes: U5E_RS13480
   Rhea 12700; KEGG R02090; MetaNetX MNXR97320

47. Nucleoside-Diphosphate Kinase (ATP:dGDP), EC 2.7.4.6
   ATP + dGDP ⇌ ADP + dGTP  (cytosol)
   Genes: U5E_RS14755
   Rhea 27693; KEGG R01857; MetaNetX MNXR96118

48. Ribonucleoside-Diphosphate Reductase (UDP), EC 1.17.4.1
   Reduced thioredoxin + UDP → dUDP + H2O + Oxidized thioredoxin  (cytosol)
   Genes: U5E_RS11165 and U5E_RS11160 and U5E_RS11170
   KEGG R02018; MetaNetX MNXR104066

49. ribonucleoside-triphosphate reductase (ATP), EC 1.17.4.2
   ATP + Reduced thioredoxin → dATP + H2O + Oxidized thioredoxin  (cytosol)
   Genes: U5E_RS07200
   KEGG R02014; MetaNetX MNXR104070

50. ribonucleoside-triphosphate reductase (GTP), EC 1.17.4.2
   GTP + Reduced thioredoxin → dGTP + H2O + Oxidized thioredoxin  (cytosol)
   Genes: U5E_RS07200
   KEGG R02020; MetaNetX MNXR104073

51. Thymidine Kinase (ATP:Thymidine), EC 2.7.1.145, 2.7.1.21
   ATP + Thymidine → ADP + dTMP + H+  (cytosol)
   Genes: U5E_RS04770
   KEGG R01567; MetaNetX MNXR104885

52. uridylate kinase (UMP), EC 2.7.4.22
   ATP + UMP → ADP + UDP  (cytosol)

53. Adenylosuccinate Synthase, EC 6.3.4.4
   L-aspartate + GTP + IMP → N6-(1,2-Dicarboxyethyl)-AMP + GDP + 2 H+ + phosphate  (cytosol)
   Genes: 1158462.3.733.peg
   Rhea 15756; KEGG R01135; MetaNetX MNXR95495

54. ITPcytidine 5-phosphotransferase, EC 2.7.4.14
   Cytidine + ITP(3-) → CMP + H+ + IDP(3-)  (cytosol)
   Genes: U5E_RS14795
   MetaNetX MNXR73711

55. Nucleoside-Diphosphate Kinase (ATP:IDP), EC 2.7.4.6
   ATP + IDP(3-) ⇌ ADP + ITP(3-)  (cytosol)
   Genes: U5E_RS14755
   Rhea 30350; KEGG R00722; MetaNetX MNXR101941

56. Deoxyadenosine Kinase, EC 2.7.1.145, 2.7.1.74, 2.7.1.76
   ATP + 2-deoxyadenosine → ADP + dAMP(2-) + H+  (cytosol)
   Genes: (U5E_RS10305 or U5E_RS10310) and (U5E_RS10305 or U5E_RS10310)
   Rhea 23455; KEGG R02089; MetaNetX MNXR97079

57. 5-Nucleotidase (dAMP), EC 3.1.3.5, 3.1.3.89
   dAMP(2-) + H2O → 2-deoxyadenosine + phosphate  (cytosol)
   Genes: U5E_RS07800
   Rhea 29374; KEGG R02088; MetaNetX MNXR102036

58. Guanylate Kinase (GMP:ATP), EC 2.7.4.8
   ATP + GMP ⇌ ADP + GDP  (cytosol)
   Genes: U5E_RS13480
   Rhea 20783; KEGG R00332; MetaNetX MNXR100144

59. GMP Reductase, EC 1.7.1.7
   GMP + 2 H+ + NADPH → IMP + NADP+ + Ammonium  (cytosol)
   Genes: 1158462.3.2003.peg
   Rhea 17188; KEGG R01134; MetaNetX MNXR100382

60. IMP Dehydrogenase, EC 1.1.1.205
   H2O + IMP + NAD+ → H+ + NADH + Xanthosine 5-phosphate  (cytosol)
   Genes: 1158462.3.1092_21.peg
   Rhea 11711; KEGG R01130; MetaNetX MNXR100830

61. GMP Synthase, EC 6.3.5.2
   ATP + L-glutamine + H2O + Xanthosine 5-phosphate → AMP + L-glutamate + GMP + 2 H+ + Diphosphate  (cytosol)
   Genes: 1158462.3.1091_17.peg
   Rhea 11683; KEGG R01231; MetaNetX MNXR100384

62. 5-Nucleotidase (GMP), EC 3.1.3.5
   GMP + H2O → Guanosine + phosphate  (cytosol)
   Genes: U5E_RS07800
   Rhea 27717; KEGG R01227; MetaNetX MNXR100381

63. Guanosine ribohydrolase, EC 3.2.2.1
   Guanosine + H2O → Guanine + D-ribose  (cytosol)
   Genes: U5E_RS08805
   MetaNetX MNXR69180

64. 5-Nucleotidase (XMP), EC 3.1.3.5
   H2O + Xanthosine 5-phosphate → phosphate + xanthosine  (cytosol)
   Genes: U5E_RS07800
   Rhea 28533; KEGG R02719; MetaNetX MNXR102029

65. Xanthosine hydrolase, EC 3.2.2.8
   H2O + xanthosine → D-ribose + Xanthine  (cytosol)
   Genes: U5E_RS08805
   MetaNetX MNXR70077

66. 5-Nucleotidase (dGMP), EC 3.1.3.5, 3.1.3.89
   dGMP + H2O → Deoxyguanosine + phosphate  (cytosol)
   Genes: U5E_RS07800
   Rhea 29382; KEGG R01968; MetaNetX MNXR102038

67. ATP:Deoxyguanosine 5-Phosphotransferase, EC 2.7.1.113
   ATP + Deoxyguanosine → ADP + dGMP + H+  (cytosol)
   Genes: (U5E_RS10310 or U5E_RS10305) and (U5E_RS10305 or U5E_RS10310)
   MetaNetX MNXR1527

Genes: U5E_RS08325, U5E_RS12500, 1158462.3.235_17.peg, U5E_RS05310, U5E_RS12400, U5E_RS15235, 1158462.3.733.peg, U5E_RS04810, U5E_RS15785, U5E_RS14795, U5E_RS10305, U5E_RS10310, U5E_RS13480, U5E_RS09855, U5E_RS04770, U5E_RS04865, U5E_RS08280, U5E_RS04855, 1158462.3.2003.peg, 1158462.3.1091_17.peg, U5E_RS08805, 1158462.3.1092_21.peg, U5E_RS14755, 1158462.3.2132_16.peg, U5E_RS07800, U5E_RS11165, U5E_RS11170, U5E_RS11160, U5E_RS07200, 1158462.3.2090_20.peg